# Styrene degradation - Halomonas sp. DN3
KEGG pathway hadn00643
Organism: Halomonas sp. DN3 (Prokaryotes > Bacteria > other Gammaproteobacteria > Halomonas)
The steps and any description are KEGG's general ones. This genome's genes are matched to them by orthology.
Only part of this genome's gene assignments is listed here.
Class: Metabolism > Xenobiotics biodegradation and metabolism

Reactions
- Homogentisate => 4-Maleylacetoacetate. Homogentisate + Oxygen <=> 4-Maleylacetoacetate (R02519, EC 1.13.11.5). Catalysed by homogentisate 1,2-dioxygenase: hmgA (NKF27_00370).
- 4-Maleylacetoacetate <=> 4-Fumarylacetoacetate (R03181, EC 5.2.1.2). Catalysed by maleylacetoacetate isomerase: maiA (NKF27_00360).
